One subsystem of SRR9220156.asm1 (Gibbons-Lab/2021_microbiome_course_data), a genome-scale metabolic model of an organism or community that the file does not name: 7 reactions and 12 genes.
The model file names no subsystems; reactions are grouped by the subsystem or pathway that their identifiers have in BiGG, VMH, KEGG or MetaCyc, so a group may be only a fragment of its pathway.

1. Acetyl CoA C acyltransferase  decanoyl CoA, EC 2.3.1.16
   Acetyl-CoA + Decanoyl CoA <-> 3-Oxododecanoyl-CoA + CoA  (cytosol)
   Genes: k141_123_90

2. Acetyl CoA C acyltransferase  dodecanoyl CoA
   Acetyl-CoA + Dodecanoyl CoA n C120CoA <-> 3-Oxotetradecanoyl-CoA + CoA  (cytosol)
   Genes: k141_123_90

3. Acyl CoA dehydrogenase  decanoyl CoA, EC 1.3.99.3
   Decanoyl CoA + NAD+ <-> Trans-Dec-2-enoyl-CoA + H+ + NADH  (cytosol)
   Genes: k141_285_72

4. Acyl CoA dehydrogenase  dodecanoyl CoA
   Dodecanoyl CoA n C120CoA + NAD+ <-> H+ + NADH + Trans Dodec 2 enoyl CoA  (cytosol)
   Genes: k141_285_72

5. 3 hydroxyacyl CoA dehydratase  3 hydroxydodecanoyl CoA, EC 4.2.1.17, 4.2.1.74
   (S)-3-Hydroxydodecanoyl-CoA <-> H2O + Trans Dodec 2 enoyl CoA  (cytosol)
   Genes: k141_24_6 or k141_94_5

6. Acyl-CoA dehydrogenase (hexadecanoyl-CoA)
   NAD+ + Palmitoyl-CoA (n-C16:0CoA) <-> H+ + Trans-Hexadec-2-enoyl-CoA + NADH  (cytosol)
   Genes: k141_272_80 or k141_285_72

7. B-ketoacyl synthetase (n-C14:0), EC 2.3.1.41
   Acetyl-CoA + 17 H+ + 6 Malonyl CoA + 12 NADPH -> 6 CO2 + 7 CoA + 5 H2O + 12 NADP+ + Tetradecanoate (n-C14:0)  (cytosol)
   Genes: (k141_207_50 and k141_207_52 and k141_207_53 and k141_207_54 and k141_246_35) or (k141_207_50 and k141_207_52 and k141_207_53 and k141_207_54 and k141_213_78 and k141_30_45)

Subsystem: Lipids